(R)-cysteate degradation in an organism or community that the file does not name
Subsystem of C_symbiosum (DriesClose/Validation-PaRMMoSaHN), a genome-scale metabolic model of an organism or community that the file does not name. It holds 7 reactions and 5 genes.

1. L-Aspartate:2-oxoglutarate aminotransferase, EC 2.6.1.1
   2-Oxoglutarate + L-Aspartate <-> L-Glutamate + Oxaloacetate  (cytosol)
   Genes: NOEMGP_12130 or NOEMGP_17970 or NOEMGP_22015
   KEGG R00355; MetaNetX MNXR96079

2. L-Phenylalanine:2-oxoglutarate aminotransferase, EC 2.6.1.1, 2.6.1.57, 2.6.1.27
   2-Oxoglutarate + L-Phenylalanine <-> L-Glutamate + Phenylpyruvate  (cytosol)
   Genes: NOEMGP_12130 or NOEMGP_17970 or NOEMGP_18415 or NOEMGP_22015
   MetaNetX MNXR102631

3. L-Tyrosine:2-oxoglutarate aminotransferase, EC 2.6.1.1
   2-Oxoglutarate + L-Tyrosine <-> L-Glutamate + p-hydroxyphenylpyruvate  (cytosol)
   Genes: NOEMGP_12130 or NOEMGP_17970 or NOEMGP_18415 or NOEMGP_22015
   KEGG R00734; MetaNetX MNXR105000

4. L-Cysteine:2-oxoglutarate aminotransferase, EC 2.6.1.1
   2-Oxoglutarate + L-Cysteine <-> L-Glutamate + Mercaptopyruvate  (cytosol)
   Genes: NOEMGP_12130 or NOEMGP_17970 or NOEMGP_22015
   KEGG R00895, R00896; MetaNetX MNXR96990

5. L-Cysteate:2-oxoglutarate aminotransferase, EC 2.6.1.1
   2-Oxoglutarate + L-Cysteate <-> L-Glutamate + 3-Sulfopyruvate  (cytosol)
   Genes: NOEMGP_12130 or NOEMGP_17970 or NOEMGP_22015
   KEGG R02433; MetaNetX MNXR95161

6. 3-Sulfino-L-alanine:2-oxoglutarate aminotransferase, EC 2.6.1.1
   2-Oxoglutarate + 3-Sulfinoalanine <-> L-Glutamate + 3-Sulfinopyruvate  (cytosol)
   Genes: NOEMGP_12130 or NOEMGP_17970 or NOEMGP_22015
   KEGG R02619; MetaNetX MNXR107620

7. L-erythro-4-Hydroxyglutamate:2-oxoglutarate aminotransferase, EC 2.6.1.1
   2-Oxoglutarate + (2S,4R)-2-amino-4-hydroxypentanedioate <-> L-Glutamate + (2R)-2-hydroxy-4-oxopentanedioate  (cytosol)
   Genes: NOEMGP_10650 or NOEMGP_12130 or NOEMGP_17970 or NOEMGP_22015

Genes: NOEMGP_12130, NOEMGP_17970, NOEMGP_22015, NOEMGP_18415, NOEMGP_10650